One subsystem of Lactobacillus rossiae DSM 15814 (Tjmoutinho/Lactobacillus), a genome-scale metabolic model of Furfurilactobacillus rossiae DSM 15814: 4 reactions and 3 genes.
The model file names no subsystems; reactions are grouped by the subsystem or pathway that their identifiers have in BiGG, VMH, KEGG or MetaCyc, so a group may be only a fragment of its pathway.

- NAD + CoA + Acetaldehyde <-> NADH + Acetyl-CoA + H+ in the cytosol. acetaldehyde:NAD+ oxidoreductase (CoA-acetylating) (EC 1.2.1.10), encoded by 1114972_._3_._peg_._139.
- H2O + 2-Hydroxy-6-oxonona-2,4-diene-1,9-dioate -> Succinate + H+ + Oxopent-4-enoate in the cytosol. 2-Hydroxy-6-oxonona-2,4-diene-1,9-dioate succinylhydrolase (EC 3.7.1.-, 3.7.1.14), encoded by 1114972_._3_._peg_._1821.
- H2O + 2-Hydroxy-6-ketononatrienedioate -> H+ + Fumarate + Oxopent-4-enoate in the cytosol. 2-hydroxy-6-ketononotrienedioate hydrolase (EC 3.7.1.-, 3.7.1.14), encoded by 1114972_._3_._peg_._1821.
- NAD + 4 H+ + (3S)-3-Hydroxyadipyl-CoA <-> NADH + 3-Oxoadipyl-CoA in the cytosol. (S)-3-hydroxyacyl-CoA:NAD+ oxidoreductase (EC 1.1.1.157, 1.1.1.35), encoded by 1114972_._3_._peg_._811 or 1114972_._3_._peg_._811.

Genes: 1114972_._3_._peg_._139, 1114972_._3_._peg_._1821, 1114972_._3_._peg_._811

Subsystem: Phenylalanine metabolism